One subsystem of Path2Models BMID000000140666, a genome-scale metabolic model of Kribbella flavida (strain DSM 17836 / JCM 10339 / NBRC 14399): 19 reactions and 39 genes.
The model assigns no subsystems; reactions are grouped by the KEGG pathway of their KEGG reaction, so a group may be only a fragment of its pathway. Arrows are two-way because the pipeline did not curate directions.

reaction | equation | compartment | EC | gene rule | PMID
4-imidazolone-5-propanoate amidohydrolase | H(+) + H2O + 4-Imidazolone-5-propanoate <-> H(+) + N-formimidoyl-L-glutamate(1-) | intracellular | 3.5.2.7 | Kfla_6770 or MetaCyc_GI0F_6833_MONOMER | -
N-Formimino-L-glutamate iminohydrolase | H2O + N-formimidoyl-L-glutamate(1-) <-> N-formyl-L-glutamate(2-) + NH4(+) | intracellular | 3.5.3.13 | MetaCyc_GI0F_6834_MONOMER | -
L-histidine ammonia-lyase (urocanate-forming) | NH4(+) + trans-urocanate <-> L-histidine zwitterion | intracellular | 4.3.1.3 | Kfla_6778 or Kfla_6786 or MetaCyc_GI0F_899_MONOMER or MetaCyc_GI0F_6849_MONOMER or MetaCyc_GI0F_6841_MONOMER | -
L-histidinal:NAD+ oxidoreductase | H2O + L-histidinal + NAD(+) <-> 2 H(+) + NADH(2-) + L-histidine zwitterion | intracellular | 1.1.1.23 | Kfla_2919 or MetaCyc_GI0F_2947_MONOMER | -
S-adenosyl-L-methionine:L-histidine N-methyltransferase | H(+) + S-adenosyl-L-homocysteine + N(pros)-methyl-L-histidine <-> L-histidine zwitterion + S-adenosyl-L-methionine | intracellular | 2.1.1.- | Kfla_3674 or Kfla_3759 | -
Imidazole acetaldehyde:NAD+ oxidoreductase | 2 H(+) + NADH(2-) + imidazole-4-acetate <-> imidazole-4-acetaldehyde + H2O + NAD(+) | intracellular | 1.2.1.3 | Kfla_0892 or Kfla_6807 or MetaCyc_GI0F_6870_MONOMER | -
L-Histidinol:NAD+ oxidoreductase | H(+) + NADH(2-) + L-histidinal <-> L-histidinol(1+) + NAD(+) | intracellular | 1.1.1.23 | Kfla_2919 or MetaCyc_GI0F_2947_MONOMER | -
L-Histidinol-phosphate phosphohydrolase | L-histidinol(1+) + phosphate <-> L-histidinol phosphate(1-) + H2O | intracellular | 3.1.3.15 | Kfla_5228 or MetaCyc_GI0F_5272_MONOMER | -
5-Amino-2-oxopentanoate:2-oxoglutarate aminotransferase | 3-(imidazol-4-yl)-2-oxopropyl phosphate(2-) + L-glutamate <-> L-histidinol phosphate(1-) + 2-oxoglutarate | intracellular | 2.6.1.9 | Kfla_0218 or Kfla_2920 or Kfla_6872 or MetaCyc_GI0F_2948_MONOMER or MetaCyc_GI0F_6936_MONOMER | -
R00270 | H(+) + H2O + 4-oxoglutaramate <-> H(+) + NH4(+) + 2-oxoglutarate | intracellular | - | - | -
N-Formimino-L-glutamate formiminohydrolase | H2O + N-formimidoyl-L-glutamate(1-) <-> formamide + L-glutamate | intracellular | 3.5.3.8 | MetaCyc_GI0F_4507_MONOMER or MetaCyc_GI0F_4818_MONOMER | -
R04558 | H(+) + D-erythro-1-(imidazol-4-yl)glycerol 3-phosphate(2-) + 5-amino-1-(5-phospho-D-ribosyl)imidazole-4-carboxamide(2-) + L-glutamate <-> 5-[(5-phospho-1-deoxy-D-ribulos-1-ylimino)methylamino]-1-(5-phospho-D-ribosyl)imidazole-4-carboxamide + L-glutamine zwitterion | intracellular | 2.4.2.-, 4.1.3.- | Kfla_3042 or Kfla_2922 or MetaCyc_GI0F_2950_MONOMER | -
N-(5'-Phospho-D-ribosylformimino)-5-amino-1- (5''-phospho-D-ribosyl)-4-imidazolecarboxamide ketol-isomerase | 1-(5-phospho-D-ribosyl)-5-[(5-phospho-D-ribosylamino)methylideneamino]imidazole-4-carboxamide(4-) <-> 5-[(5-phospho-1-deoxy-D-ribulos-1-ylimino)methylamino]-1-(5-phospho-D-ribosyl)imidazole-4-carboxamide | intracellular | 5.3.1.16 | Kfla_3037 or MetaCyc_GI0F_3065_MONOMER | -
4,5-Dihydro-4-oxo-5-imidazolepropanoate hydro-lyase | H(+) + 4-Imidazolone-5-propanoate <-> H(+) + H2O + trans-urocanate | intracellular | 4.2.1.49 | Kfla_6777 or MetaCyc_GI0F_6840_MONOMER | -
1-(5-phospho-D-ribosyl)-ATP:diphosphate phospho-alpha-D-ribosyl-transferase | ATP + 5-phosphoribosyl diphosphate <-> diphosphate(3-) + 1-(5-phospho-D-ribosyl)-ATP | intracellular | 2.4.2.17 | Kfla_5475 or MetaCyc_GI0F_5523_MONOMER | -
Phosphoribosyl-ATP pyrophosphohydrolase | H(+) + diphosphate(3-) + 1-(5-phosphoribosyl)-5'-AMP <-> 1-(5-phospho-D-ribosyl)-ATP + H2O | intracellular | 3.6.1.31 | Kfla_5476 or MetaCyc_GI0F_5524_MONOMER | -
D-erythro-1-(Imidazol-4-yl)glycerol 3-phosphate hydro-lyase | 3-(imidazol-4-yl)-2-oxopropyl phosphate(2-) + H2O <-> D-erythro-1-(imidazol-4-yl)glycerol 3-phosphate(2-) | intracellular | 4.2.1.19 | Kfla_2921 or MetaCyc_GI0F_2949_MONOMER | -
1-(5-phospho-D-ribosyl)-AMP 1,6-hydrolase | 1-(5-phospho-D-ribosyl)-5-[(5-phospho-D-ribosylamino)methylideneamino]imidazole-4-carboxamide(4-) <-> 1-(5-phosphoribosyl)-5'-AMP + H2O | intracellular | 3.5.4.19 | Kfla_3061 or MetaCyc_GI0F_3089_MONOMER | -
R04282 | H(+) + H2O + 4-Imidazolone-5-propanoate <-> H(+) + formyl-isoglutamine | intracellular | - | - | -

Genes: Kfla_6770, MetaCyc_GI0F_6833_MONOMER, Kfla_6777, MetaCyc_GI0F_6840_MONOMER, Kfla_6778, Kfla_6786, MetaCyc_GI0F_899_MONOMER, MetaCyc_GI0F_6849_MONOMER, MetaCyc_GI0F_6841_MONOMER, Kfla_0892, Kfla_6807, MetaCyc_GI0F_6870_MONOMER, Kfla_5475, MetaCyc_GI0F_5523_MONOMER, Kfla_2919, MetaCyc_GI0F_2947_MONOMER, Kfla_5228, MetaCyc_GI0F_5272_MONOMER, Kfla_0218, Kfla_2920, Kfla_6872, MetaCyc_GI0F_2948_MONOMER, MetaCyc_GI0F_6936_MONOMER, Kfla_2921, MetaCyc_GI0F_2949_MONOMER, Kfla_3037, MetaCyc_GI0F_3065_MONOMER, Kfla_3061, MetaCyc_GI0F_3089_MONOMER, Kfla_5476, MetaCyc_GI0F_5524_MONOMER, Kfla_3042, Kfla_2922, MetaCyc_GI0F_2950_MONOMER, Kfla_3674, Kfla_3759, MetaCyc_GI0F_6834_MONOMER, MetaCyc_GI0F_4507_MONOMER, MetaCyc_GI0F_4818_MONOMER

Subsystem: Histidine metabolism